Cyanoamino acid metabolism in Mesoplasma florum (strain ATCC 33453 / NBRC 100688 / NCTC 11704 / L1)
Subsystem of Path2Models BMID000000141045, a genome-scale metabolic model of Mesoplasma florum (strain ATCC 33453 / NBRC 100688 / NCTC 11704 / L1). It holds 1 reaction and 2 genes.
The model assigns no subsystems; reactions are grouped by the KEGG pathway of their KEGG reaction, so a group may be only a fragment of its pathway. Arrows are two-way because the pipeline did not curate directions.

reaction | equation | compartment | EC | gene rule | PMID
5,10-Methylenetetrahydrofolate:glycine hydroxymethyltransferase | (6R)-5,10-methylenetetrahydrofolate + H2O + glycine <-> L-serine + (6S)-5,6,7,8-tetrahydrofolate | intracellular | 2.1.2.1 | MFL_RS00540 or MetaCyc_GHIB_127_MONOMER | -

Genes: MFL_RS00540, MetaCyc_GHIB_127_MONOMER